Terpenoid backbone biosynthesis in an organism or community that the file does not name
Subsystem of Ltho_smetana (saranicolesousa/S4WC), a genome-scale metabolic model of an organism or community that the file does not name. It holds 8 reactions and 7 genes.
The model file names no subsystems; reactions are grouped by the subsystem or pathway that their identifiers have in BiGG, VMH, KEGG or MetaCyc, so a group may be only a fragment of its pathway.

1. (R)-Mevalonate:NADP+ oxidoreductase (CoA acylating) (1.1.1.34)
   2 H+ + (S)-3-hydroxy-3-methylglutaryl-CoA + 2 NADPH(4-) => coenzyme A(4-) + (R)-mevalonate + 2 NADP(3-)  (cytosol)
   Genes: XP_002553436.1
   KEGG R02082

2. ATP:(R)-mevalonate 5-phosphotransferase (2.7.1.36)
   ATP(4-) + (R)-mevalonate => (R)-5-phosphonatomevalonate(3-) + ADP(3-) + H+  (cytosol)
   Genes: XP_002553243.1
   KEGG R02245

3. ATP:(R)-5-phosphomevalonate phosphotransferase (2.7.4.2)
   (R)-5-phosphonatomevalonate(3-) + ATP(4-) => (R)-5-diphosphonatomevalonate(4-) + ADP(3-)  (cytosol)
   Genes: XP_002553262.1
   KEGG R03245

4. ATP:(R)-5-diphosphomevalonate carboxy-lyase (adding ATP) (4.1.1.33)
   (R)-5-diphosphonatomevalonate(4-) + ATP(4-) => ADP(3-) + CO2 + isopentenyl diphosphate + phosphate  (cytosol)
   Genes: XP_002551773.1
   KEGG R01121

5. Dimethylallyl-diphosphate:isopentenyl-diphosphate dimethylallyltranstransferase (2.5.1.1)
   dimethylallyl diphosphate + isopentenyl diphosphate => geranyl diphosphate(3-) + diphosphate(3-)  (cytosol)
   Genes: XP_002554410.1
   KEGG R01658

6. Geranyl-diphosphate:isopentenyl-diphosphate geranyltrans-transferase (2.5.1.10)
   geranyl diphosphate(3-) + isopentenyl diphosphate => 2-trans,6-trans-farnesyl diphosphate(3-) + diphosphate(3-)  (cytosol)
   Genes: XP_002554410.1
   KEGG R02003

7. trans.trans-Farnesyl-diphosphate:isopentenyl-diphosphate farnesyltranstransferase (2.5.1.29)
   2-trans,6-trans-farnesyl diphosphate(3-) + isopentenyl diphosphate => geranylgeranyl diphosphate(3-) + diphosphate(3-)  (cytosol)
   Genes: XP_002554017.1
   KEGG R02061

8. Isopentenyl-diphosphate delta3-delta2-isomerase (5.3.3.2)
   isopentenyl diphosphate <=> dimethylallyl diphosphate  (cytosol)
   Genes: XP_002553130.1
   KEGG R01123